Drug metabolism in Pseudomonas stutzeri DSM 10701
Subsystem of AGORA2 Pseudomonas stutzeri DSM 10701, a genome-scale metabolic model of Pseudomonas stutzeri DSM 10701, version 2.01. It holds 5 reactions and 1 gene.
Reactions are grouped by the subsystem they have in other AGORA2 strains.

1. Chloramphenicol Microbiota nitroreduction (CAP_NR)
   Chloramphenicol + H+ + NADPH ⇌ H2O + NADP+ + Nitrosochloramphenicol  (cytoplasm)
   Genes: 1123519.7.3717.peg

2. Cytochrome Cbb3 oxidase (Ubiquinol), periplasmatic (CCOuqpp)
   4 H+ [cytoplasm] + 0.5 O2 [cytoplasm] + Ubiquinol-8 [cytoplasm] → H2O [cytoplasm] + 4 H+ [periplasm] + Ubiquinone-8 [cytoplasm]

3. Clonazepam Microbiota nitroreduction (CZP_NR)
   Clonazepam + 3 H+ + 3 NADPH ⇌ 7-Aminoclonazepam + 2 H2O + 3 NADP+  (cytoplasm)
   Genes: 1123519.7.3717.peg

4. Nitrazepam Microbiota nitroreduction (NZP_NR)
   3 H+ + 3 NADPH + Nitrazepam, Benzalin, Neozepam ⇌ 7-Amino Nitrozepam + 2 H2O + 3 NADP+  (cytoplasm)
   Genes: 1123519.7.3717.peg

5. NAD(P) transhydrogenase, periplasmatic (THD2pp), EC 1.6.1.1
   2 H+ [periplasm] + NADH [cytoplasm] + NADP+ [cytoplasm] → 2 H+ [cytoplasm] + NAD+ [cytoplasm] + NADPH [cytoplasm]